AGORA2 Bacteroides cellulosilyticus WH2: Transport, periplasmatic (part 2 of 2)
Organism: Bacteroides cellulosilyticus WH2
255 reactions.

- Heparan sulfate degradation product 13 [extracellular space] <=> Heparan sulfate degradation product 13 [periplasm]. Product GLCAASE_HS, GlcNAc-IdoA-Gal-Gal-Xyl-L-Ser (protein) diffusion extracellular to periplasm, no gene assigned.
- Heparan sulfate degradation product 14 [extracellular space] <=> Heparan sulfate degradation product 14 [periplasm]. Product GLCNACASE_HS3, IdoA-Gal-Gal-Xyl-L-Ser (protein) diffusion extracellular to periplasm, no gene assigned.
- Heparan sulfate degradation product 15 [extracellular space] <=> Heparan sulfate degradation product 15 [periplasm]. Product IDOURASE_HS3, Gal-Gal-Xyl-L-Ser (protein) diffusion extracellular to periplasm, no gene assigned.
- Heparan sulfate degradation product 1 [extracellular space] <=> Heparan sulfate degradation product 1 [periplasm]. Product 1 HEPARL1_e, IdoA-GlcN2,6diS-GlcA-GlcN2,3,6triS diffusion extracellular to periplasm, no gene assigned.
- Heparan sulfate degradation product 2 [extracellular space] <=> Heparan sulfate degradation product 2 [periplasm]. Product 2 HEPARL1_e, IdoA2S-GlcN2,6diS-IdoA2S-GlcNAc3S-GlcA-Gal-Gal-Xyl-L-Ser (protein) diffusion extracellular to periplasm, no gene assigned.
- Heparan sulfate degradation product 3 [extracellular space] <=> Heparan sulfate degradation product 3 [periplasm]. Product IDOURASE_HS1, GlcN2,6diS-GlcA-GlcN2,3,6triS diffusion extracellular to periplasm, no gene assigned.
- Heparan sulfate degradation product 4 [extracellular space] <=> Heparan sulfate degradation product 4 [periplasm]. Product AS6TASE_HS1, GlcN2S-GlcA-GlcN2,3diS diffusion extracellular to periplasm, no gene assigned.
- Heparan sulfate degradation product 5 [extracellular space] <=> Heparan sulfate degradation product 5 [periplasm]. Product AS3TASE_HS1, GlcN2S-GlcA-GlcN2S diffusion extracellular to periplasm, no gene assigned.
- Heparan sulfate degradation product 6 [extracellular space] <=> Heparan sulfate degradation product 6 [periplasm]. Product GAM2STASE_HS2, GlcN-GlcA-GlcN diffusion extracellular to periplasm, no gene assigned.
- Heparan sulfate degradation product 7 [extracellular space] <=> Heparan sulfate degradation product 7 [periplasm]. Product IS2TASE_HS1, IdoA-GlcN2,6diS-IdoA-GlcNAc3S-GlcA-Gal-Gal-Xyl-L-Ser (protein) diffusion extracellular to periplasm, no gene assigned.
- Heparan sulfate degradation product 8 [extracellular space] <=> Heparan sulfate degradation product 8 [periplasm]. Product IDOURASE_HS2, GlcN2,6diS-IdoA-GlcNAc3S-GlcA-Gal-Gal-Xyl-L-Ser (protein) diffusion extracellular to periplasm, no gene assigned.
- Heparan sulfate degradation product 9 [extracellular space] <=> Heparan sulfate degradation product 9 [periplasm]. Product AS6TASE_HS2, GlcN2S-IdoA-GlcNAc3S-GlcA-Gal-Gal-Xyl-L-Ser (protein) diffusion extracellular to periplasm, no gene assigned.
- Undegradable product Heparan sulfate [extracellular space] <=> Undegradable product Heparan sulfate [periplasm]. Undegradable product GALASE_HS, Xyl-L-Ser (protein) diffusion extracellular to periplasm, no gene assigned.
- heparan sulfate proteoglycan [extracellular space] <=> heparan sulfate proteoglycan [periplasm]. heparan sulfate proteoglycan diffusion extracellular to periplasm, no gene assigned.
- H+ [extracellular space] <=> H+ [periplasm]. proton diffusion extracellular to periplasm, no gene assigned.
- L-iduronate [extracellular space] <=> L-iduronate [periplasm]. L-iduronate diffusion extracellular to periplasm, no gene assigned.
- L-isoleucine [extracellular space] <=> L-isoleucine [periplasm]. L-isoleucine diffusion extracellular to periplasm, no gene assigned.
- ATP [cytosol] + H2O [cytosol] + L-isoleucine [periplasm] => ADP [cytosol] + H+ [cytosol] + L-isoleucine [cytosol] + phosphate [cytosol]. L-isoleucine transport via ABC system, periplasmatic, no gene assigned.
- Indole [extracellular space] <=> Indole [periplasm]. Indole diffusion extracellular to periplasm, no gene assigned.
- H+ [periplasm] + Indole [periplasm] <=> H+ [cytosol] + Indole [cytosol]. Indole transport via proton symport, reversible, periplasmatic, no gene assigned.
- Inosine [extracellular space] <=> Inosine [periplasm]. Inosine diffusion extracellular to periplasm, no gene assigned.
- H+ [periplasm] + Inosine [periplasm] <=> H+ [cytosol] + Inosine [cytosol]. Inosine Transport in via Proton Symport, Reversible, periplasmatic, no gene assigned.
- Chicory inulin [extracellular space] <=> Chicory inulin [periplasm]. Chicory inulin, 30 monosaccharide units (29 fru, 1 glc) on average diffusion extracellular to periplasm, no gene assigned.
- Isobutyrate, 2-Methylpropanoate [extracellular space] <=> Isobutyrate, 2-Methylpropanoate [periplasm]. Isobutyrate, 2-Methylpropanoate diffusion extracellular to periplasm, no gene assigned.
- H+ [periplasm] + Isobutyrate, 2-Methylpropanoate [periplasm] <=> H+ [cytosol] + Isobutyrate, 2-Methylpropanoate [cytosol]. Isobutyrate transport via proton symport, periplasmatic, no gene assigned.
- Isocaproate [extracellular space] <=> Isocaproate [periplasm]. Isocaproate diffusion extracellular to periplasm, no gene assigned.
- H+ [periplasm] + Isocaproate [periplasm] <=> H+ [cytosol] + Isocaproate [cytosol]. Isocaproate transport via proton symport, periplasmatic, no gene assigned.
- Isovalerate, 3-Methylbutanoate [extracellular space] <=> Isovalerate, 3-Methylbutanoate [periplasm]. Isovalerate, 3-Methylbutanoate diffusion extracellular to periplasm, no gene assigned.
- H+ [periplasm] + Isovalerate, 3-Methylbutanoate [periplasm] <=> H+ [cytosol] + Isovalerate, 3-Methylbutanoate [cytosol]. Isovalerate transport via proton symport, periplasmatic, no gene assigned.
- Kestopentaose (4 fru, 1 glc inulin-type fructo-oligosaccharide) [extracellular space] <=> Kestopentaose (4 fru, 1 glc inulin-type fructo-oligosaccharide) [periplasm]. Kestopentaose (4 fru, 1 glc inulin-type fructo-oligosaccharide) diffusion extracellular to periplasm, no gene assigned.
- D-lactate [extracellular space] <=> D-lactate [periplasm]. D-lactate diffusion extracellular to periplasm, no gene assigned.
- H+ [periplasm] + D-lactate [periplasm] <=> H+ [cytosol] + D-lactate [cytosol]. D-Lactate Transport via Proton Symport, periplasmatic, no gene assigned.
- Lactose [extracellular space] <=> Lactose [periplasm]. Lactose diffusion extracellular to periplasm, no gene assigned.
- ATP [cytosol] + H2O [cytosol] + Lactose [periplasm] => ADP [cytosol] + H+ [cytosol] + Lactose [cytosol] + phosphate [cytosol]. lactose transport via ABC system (import), periplasmatic, no gene assigned.
- L-leucine [extracellular space] <=> L-leucine [periplasm]. L-leucine diffusion extracellular to periplasm, no gene assigned.
- ATP [cytosol] + H2O [cytosol] + L-leucine [periplasm] => ADP [cytosol] + H+ [cytosol] + L-leucine [cytosol] + phosphate [cytosol]. L-leucine transport via ABC system, periplasmatic, no gene assigned.
- H+ [periplasm] + L-leucine [periplasm] <=> H+ [cytosol] + L-leucine [cytosol]. L-leucine reversible transport via proton symport, periplasmatic, no gene assigned.
- Levan, 1000 fructose units [extracellular space] <=> Levan, 1000 fructose units [periplasm]. Levan, 1000 fructose units diffusion extracellular to periplasm, no gene assigned.
- Levanbiose [extracellular space] <=> Levanbiose [periplasm]. Levanbiose diffusion extracellular to periplasm, no gene assigned.
- ATP [cytosol] + H2O [cytosol] + Levanbiose [periplasm] => ADP [cytosol] + H+ [cytosol] + Levanbiose [cytosol] + phosphate [cytosol]. levanbiose transport, periplasmatic, no gene assigned.
- Levantriose [extracellular space] <=> Levantriose [periplasm]. Levantriose diffusion extracellular to periplasm, no gene assigned.
- Levantetraose [extracellular space] <=> Levantetraose [periplasm]. Levantetraose diffusion extracellular to periplasm, no gene assigned.
- Lichenin from Icelandic moss [extracellular space] <=> Lichenin from Icelandic moss [periplasm]. Lichenin from Icelandic moss diffusion extracellular to periplasm, no gene assigned.
- Laminaribiose [extracellular space] <=> Laminaribiose [periplasm]. Laminaribiose diffusion extracellular to periplasm, no gene assigned.
- laminarin (n=30 repeat units, beta -1,3 glc) [extracellular space] <=> laminarin (n=30 repeat units, beta -1,3 glc) [periplasm]. laminarin (n=30 repeat units, beta -1,3 glc) diffusion extracellular to periplasm, no gene assigned.
- L-lysine [extracellular space] <=> L-lysine [periplasm]. L-lysine diffusion extracellular to periplasm, no gene assigned.
- H+ [periplasm] + L-lysine [cytosol] <=> H+ [cytosol] + L-lysine [periplasm]. L-lysine transport out via proton antiport reversible, periplasmatic, no gene assigned.
- maltotriose [extracellular space] <=> maltotriose [periplasm]. maltotriose diffusion extracellular to periplasm, no gene assigned.
- ATP [cytosol] + H2O [cytosol] + maltotriose [periplasm] => ADP [cytosol] + H+ [cytosol] + maltotriose [cytosol] + phosphate [cytosol]. Maltotriose transport via ABC system, periplasmatic (EC 3.6.3), no gene assigned.
- Maltose [extracellular space] <=> Maltose [periplasm]. Maltose diffusion extracellular to periplasm, no gene assigned.
- ATP [cytosol] + H2O [cytosol] + Maltose [periplasm] => ADP [cytosol] + H+ [cytosol] + Maltose [cytosol] + phosphate [cytosol]. maltose transport via ABC system, periplasmatic (EC 3.6.3.19), no gene assigned.
- mannotriose (beta-1,4) [extracellular space] <=> mannotriose (beta-1,4) [periplasm]. mannotriose (beta-1,4) diffusion extracellular to periplasm, no gene assigned.
- ATP [cytosol] + H2O [cytosol] + mannotriose (beta-1,4) [periplasm] => ADP [cytosol] + H+ [cytosol] + mannotriose (beta-1,4) [cytosol] + phosphate [cytosol]. mannotriose transport via ABC transporter, periplasmatic, no gene assigned.
- D-Mannose [extracellular space] <=> D-Mannose [periplasm]. D-Mannose diffusion extracellular to periplasm, no gene assigned.
- ATP [cytosol] + H2O [cytosol] + D-Mannose [periplasm] => ADP [cytosol] + H+ [cytosol] + D-Mannose [cytosol] + phosphate [cytosol]. mannose transport via ABC transporter, periplasmatic, no gene assigned.
- methanol [extracellular space] <=> methanol [periplasm]. methanol diffusion extracellular to periplasm, no gene assigned.
- methanol [periplasm] <=> methanol [cytosol]. Methanol Diffusion, periplasmatic, no gene assigned.
- magnesium [extracellular space] <=> magnesium [periplasm]. magnesium diffusion extracellular to periplasm, no gene assigned.
- ATP [cytosol] + H2O [cytosol] + magnesium [periplasm] => ADP [cytosol] + H+ [cytosol] + magnesium [cytosol] + phosphate [cytosol]. magnesium transport via ABC system, periplasmatic, no gene assigned.
- Mn2+ [extracellular space] <=> Mn2+ [periplasm]. Mn2+ diffusion extracellular to periplasm, no gene assigned.
- H+ [periplasm] + Mn2+ [periplasm] => H+ [cytosol] + Mn2+ [cytosol]. manganese transport in via proton symport, periplasmatic, no gene assigned.
- Menaquinone 7 [extracellular space] <=> Menaquinone 7 [periplasm]. Menaquinone 7 diffusion extracellular to periplasm, no gene assigned.
- Menaquinone 7 [periplasm] => Menaquinone 7 [cytosol]. Menaquinone secretion (menaquinone 7), periplasmatic, no gene assigned.
- Sodium [extracellular space] <=> Sodium [periplasm]. Sodium diffusion extracellular to periplasm, no gene assigned.
- H+ [periplasm] + Sodium [cytosol] <=> H+ [cytosol] + Sodium [periplasm]. Sodium Proton Antiporter (H:Na Is 1:1), periplasmatic, no gene assigned.
- Ammonium [periplasm] <=> Ammonium [cytosol]. Transport of Ammonium ion, periplasmatic, no gene assigned.
- Ammonium [extracellular space] <=> Ammonium [periplasm]. Ammonium diffusion extracellular to periplasm, no gene assigned.
- O2 [periplasm] => O2 [cytosol]. O2 transport in via diffusion, periplasmatic, no gene assigned.
- O2 [extracellular space] <=> O2 [periplasm]. O2 diffusion extracellular to periplasm, no gene assigned.
- Lead [extracellular space] <=> Lead [periplasm]. Lead diffusion extracellular to periplasm, no gene assigned.
- ATP [cytosol] + H2O [cytosol] + Lead [cytosol] => ADP [cytosol] + H+ [cytosol] + Lead [periplasm] + phosphate [cytosol]. Lead (Pb+2) ABC transporter, periplasmatic, no gene assigned.
- Protoheme [extracellular space] <=> Protoheme [periplasm]. Protoheme diffusion extracellular to periplasm, no gene assigned.
- ATP [cytosol] + H2O [cytosol] + Protoheme [periplasm] => ADP [cytosol] + H+ [cytosol] + Protoheme [cytosol] + phosphate [cytosol]. Heme transport via ABC system, periplasmatic, no gene assigned.
- ATP [cytosol] + H2O [cytosol] + phosphate [periplasm] => ADP [cytosol] + H+ [cytosol] + 2 phosphate [cytosol]. phosphate transport via ABC system, periplasmatic, no gene assigned.
- H+ [periplasm] + phosphate [periplasm] => H+ [cytosol] + phosphate [cytosol]. PIt6b irreversible, periplasmatic, no gene assigned.
- 3 Sodium [periplasm] + phosphate [periplasm] => 3 Sodium [cytosol] + phosphate [cytosol]. PIt7ir, periplasmatic, no gene assigned.
- phosphate [extracellular space] <=> phosphate [periplasm]. hydrogenphosphate diffusion extracellular to periplasm, no gene assigned.
- H+ [cytosol] + Propionate [cytosol] <=> H+ [periplasm] + Propionate [periplasm]. Propionate transport via proton symport reversible, periplasmatic, no gene assigned.
- Propionate [extracellular space] <=> Propionate [periplasm]. propionate diffusion extracellular to periplasm, no gene assigned.
- H+ [cytosol] + Diphosphate [cytosol] => H+ [periplasm] + Diphosphate [periplasm]. Diphosphate export via proton symport, periplasmatic, no gene assigned.
- Diphosphate [extracellular space] <=> Diphosphate [periplasm]. Diphosphate diffusion extracellular to periplasm, no gene assigned.
- Putrescine [extracellular space] <=> Putrescine [periplasm]. Putrescine diffusion extracellular to periplasm, no gene assigned.
- ATP [cytosol] + H2O [cytosol] + Putrescine [periplasm] => ADP [cytosol] + H+ [cytosol] + phosphate [cytosol] + Putrescine [cytosol]. Putrescine-ABC transport, periplasmatic (EC 3.6.3.31), no gene assigned.
- pullulan (n=1200 repeat units, alpha-1,4 and alph-1,6 bounds) [extracellular space] <=> pullulan (n=1200 repeat units, alpha-1,4 and alph-1,6 bounds) [periplasm]. pullulan (n=1200 repeat units, alpha-1,4 and alph-1,6 bounds) diffusion extracellular to periplasm, no gene assigned.
- Raffinose [extracellular space] <=> Raffinose [periplasm]. Raffinose diffusion extracellular to periplasm, no gene assigned.
- ATP [cytosol] + H2O [cytosol] + Raffinose [periplasm] => ADP [cytosol] + H+ [cytosol] + phosphate [cytosol] + Raffinose [cytosol]. raffinose transport via ABC system (import), periplasmatic, no gene assigned.
- Potato rhamnogalacturonan I, MW assumed ~200000, 62 galur, 20 rmn, 12 gal, 3 arab-L, 1 xyl-D (www.megazyme.com, PMID: 16661590) [extracellular space] <=> Potato rhamnogalacturonan I, MW assumed ~200000, 62 galur, 20 rmn, 12 gal, 3 arab-L, 1 xyl-D (www.megazyme.com, PMID: 16661590) [periplasm]. Potato rhamnogalacturonan I transport extracellular to periplasmatic, no gene assigned.
- D-ribose [extracellular space] <=> D-ribose [periplasm]. D-ribose diffusion extracellular to periplasm, no gene assigned.
- ATP [cytosol] + H2O [cytosol] + D-ribose [periplasm] => ADP [cytosol] + H+ [cytosol] + phosphate [cytosol] + D-ribose [cytosol]. D-ribose transport via ABC system, periplasmatic (EC 3.6.3.17), no gene assigned.
- L-Rhamnose [extracellular space] <=> L-Rhamnose [periplasm]. L-Rhamnose diffusion extracellular to periplasm, no gene assigned.
- H+ [periplasm] + L-Rhamnose [periplasm] <=> H+ [cytosol] + L-Rhamnose [cytosol]. L-rhamnose transport via proton symport, periplasmatic, no gene assigned.
- Salicin [extracellular space] <=> Salicin [periplasm]. Salicin diffusion extracellular to periplasm, no gene assigned.
- Phosphoenolpyruvate [cytosol] + Salicin [periplasm] => Pyruvate [cytosol] + Salicin 6-phosphate [cytosol]. salicin transport via PEP:Pyr PTS, periplasmatic, no gene assigned.
- L-serine [extracellular space] <=> L-serine [periplasm]. L-serine diffusion extracellular to periplasm, no gene assigned.
- H+ [periplasm] + L-serine [periplasm] <=> H+ [cytosol] + L-serine [cytosol]. L-serine reversible transport via proton symport, periplasmatic, no gene assigned.
- Siroheme [extracellular space] <=> Siroheme [periplasm]. Siroheme diffusion extracellular to periplasm, no gene assigned.
- ATP [cytosol] + H2O [cytosol] + Siroheme [periplasm] => ADP [cytosol] + H+ [cytosol] + phosphate [cytosol] + Siroheme [cytosol]. Siroheme transport via ABC system, periplasmatic, no gene assigned.
- sulfate [extracellular space] <=> sulfate [periplasm]. sulfate diffusion extracellular to periplasm, no gene assigned.
- H+ [periplasm] + sulfate [periplasm] <=> H+ [cytosol] + sulfate [cytosol]. sulfate transport in via proton symport, periplasmatic, no gene assigned.
- Spermidine [extracellular space] <=> Spermidine [periplasm]. Spermidine diffusion extracellular to periplasm, no gene assigned.
- ATP [cytosol] + H2O [cytosol] + Spermidine [periplasm] => ADP [cytosol] + H+ [cytosol] + phosphate [cytosol] + Spermidine [cytosol]. spermidine transport via ABC system, periplasmatic (EC 3.6.3.31), no gene assigned.
- Stachyose [extracellular space] <=> Stachyose [periplasm]. Stachyose diffusion extracellular to periplasm, no gene assigned.
- ATP [cytosol] + H2O [cytosol] + Stachyose [periplasm] => ADP [cytosol] + H+ [cytosol] + phosphate [cytosol] + Stachyose [cytosol]. stachyose transport via ABC system (import), periplasmatic, no gene assigned.
- Succinate [extracellular space] <=> Succinate [periplasm]. Succinate diffusion extracellular to periplasm, no gene assigned.
- H+ [periplasm] + Succinate [periplasm] <=> H+ [cytosol] + Succinate [cytosol]. succinate transport via proton symport, periplasmatic, no gene assigned.
- Sucrose [extracellular space] <=> Sucrose [periplasm]. Sucrose diffusion extracellular to periplasm, no gene assigned.
- H+ [periplasm] + Sucrose [periplasm] => H+ [cytosol] + Sucrose [cytosol]. sucrose transport in via proton symport, periplasmatic, no gene assigned.
- Thiamin [extracellular space] <=> Thiamin [periplasm]. Thiamin diffusion extracellular to periplasm, no gene assigned.
- H+ [cytosol] + Thiamin [periplasm] <=> H+ [periplasm] + Thiamin [cytosol]. Thiamine Transport in via Proton Antiport, periplasmatic, no gene assigned.
- L-threonine [extracellular space] <=> L-threonine [periplasm]. L-threonine diffusion extracellular to periplasm, no gene assigned.
- H+ [periplasm] + L-threonine [periplasm] <=> H+ [cytosol] + L-threonine [cytosol]. L-threonine reversible transport via proton symport, periplasmatic, no gene assigned.
- Thymidine [extracellular space] <=> Thymidine [periplasm]. Thymidine diffusion extracellular to periplasm, no gene assigned.
- H+ [periplasm] + Thymidine [periplasm] <=> H+ [cytosol] + Thymidine [cytosol]. Thymidine Transport in via Proton Symport Reversible, periplasmatic, no gene assigned.
- tetradecanoate (n-C14:0) [extracellular space] <=> tetradecanoate (n-C14:0) [periplasm]. tetradecanoate (n-C14:0) diffusion extracellular to periplasm, no gene assigned.
- H+ [periplasm] + tetradecanoate (n-C14:0) [periplasm] => H+ [cytosol] + tetradecanoate (n-C14:0) [cytosol]. Tetradecanoate transport via proton symport, periplasmatic, no gene assigned.
- Tyr-194 of apo-glycogenin protein (primer for glycogen synthesis) [extracellular space] <=> Tyr-194 of apo-glycogenin protein (primer for glycogen synthesis) [periplasm]. Tyr-194 of apo-glycogenin protein (primer for glycogen synthesis) diffusion extracellular to periplasm, no gene assigned.
- Urea [extracellular space] <=> Urea [periplasm]. Urea diffusion extracellular to periplasm, no gene assigned.
- Urea [periplasm] <=> Urea [cytosol]. Urea Transport via Facilitate Diffusion, periplasmatic, no gene assigned.
- Uridine [extracellular space] <=> Uridine [periplasm]. Uridine diffusion extracellular to periplasm, no gene assigned.
- H+ [periplasm] + Uridine [periplasm] <=> H+ [cytosol] + Uridine [cytosol]. Uridine Transport in via Proton Symport Reversible, periplasmatic, no gene assigned.
- L-valine [extracellular space] <=> L-valine [periplasm]. L-valine diffusion extracellular to periplasm, no gene assigned.
- ATP [cytosol] + H2O [cytosol] + L-valine [periplasm] => ADP [cytosol] + H+ [cytosol] + phosphate [cytosol] + L-valine [cytosol]. L-valine transport via ABC system, periplasmatic, no gene assigned.
- H+ [periplasm] + L-valine [periplasm] <=> H+ [cytosol] + L-valine [cytosol]. L-valine reversible transport via proton symport, periplasmatic, no gene assigned.
- Xyloglucan [extracellular space] <=> Xyloglucan [periplasm]. Xyluglucan, PMID:16663672, Fry SC 1989. 600 glc_D, 360 xyl_D, 108 gal, 60 fuc_L, 6 arab_L diffusion extracellular to periplasm, no gene assigned.
- aldehydo-D-xylose [extracellular space] <=> aldehydo-D-xylose [periplasm]. aldehydo-D-xylose diffusion extracellular to periplasm, no gene assigned.
- ATP [cytosol] + H2O [cytosol] + aldehydo-D-xylose [periplasm] => ADP [cytosol] + H+ [cytosol] + phosphate [cytosol] + aldehydo-D-xylose [cytosol]. D-xylose transport via ABC system, periplasmatic, no gene assigned.
- aldehydo-D-xylose [periplasm] <=> aldehydo-D-xylose [cytosol]. D-Xylose Reversible Transport, periplasmatic, no gene assigned.